Biosynthesis of amino acids - Pimephales promelas (fathead minnow)
KEGG pathway pprm01230
Organism: Pimephales promelas (fathead minnow) (Eukaryotes > Animals > Fishes > Cypriniformes)
Genes are placed on KEGG's reference pathway by orthology. The organism may not use every step.
Class: Pathway map

## Glycolysis, core module involving three-carbon compounds (module M00002, complete in this genome)
1) Glycerone phosphate <=> D-Glyceraldehyde 3-phosphate. D-Glyceraldehyde 3-phosphate <=> Glycerone phosphate (R01015, EC 5.3.1.1). Catalysed by triosephosphate isomerase (TIM): tpi1b (120484293), tpi1a (120485626).
2) D-Glyceraldehyde 3-phosphate <=> 3-Phospho-D-glyceroyl phosphate. D-Glyceraldehyde 3-phosphate + Orthophosphate + NAD+ <=> 3-Phospho-D-glyceroyl phosphate + NADH + H+ (R01061, EC 1.2.1.12). Catalysed by glyceraldehyde 3-phosphate dehydrogenase (phosphorylating): gapdh (120495043).
3) 3-Phospho-D-glyceroyl phosphate <=> 3-Phospho-D-glycerate. ATP + 3-Phospho-D-glycerate <=> ADP + 3-Phospho-D-glyceroyl phosphate (R01512, EC 2.7.2.3). Catalysed by phosphoglycerate kinase: pgk1 (120482701).
4) 3-Phospho-D-glycerate <=> 2-Phospho-D-glycerate. 2-Phospho-D-glycerate <=> 3-Phospho-D-glycerate (R01518, EC 5.4.2.11). Catalysed by 2,3-bisphosphoglycerate-dependent phosphoglycerate mutase: pgam1a (120479719), pgam1b (120488300), pgam2 (120490626).
5) 2-Phospho-D-glycerate <=> Phosphoenolpyruvate. 2-Phospho-D-glycerate <=> Phosphoenolpyruvate + H2O (R00658, EC 4.2.1.11). Catalysed by enolase 1/2/3: eno1a (120463680), eno3 (120484087), eno2 (120485625), eno1b (120491495); enolase 4: eno4 (120478186).
6) Phosphoenolpyruvate => Pyruvate. ATP + Pyruvate <=> ADP + Phosphoenolpyruvate (R00200, EC 2.7.1.40). Catalysed by pyruvate kinase: pkmb (120469046), pkma (120487632), pklr (120491101).

## Urea cycle (module M00029, complete in this genome)
1) Ammonia => Carbamoyl phosphate. 2 ATP + Ammonia + CO2 + H2O <=> 2 ADP + Orthophosphate + Carbamoyl phosphate (R00149, EC 6.3.4.16). Catalysed by carbamoyl-phosphate synthase (ammonia): 120461485, cps1 (120461522).
2) Carbamoyl phosphate + L-Ornithine => L-Citrulline. Carbamoyl phosphate + L-Ornithine <=> Orthophosphate + L-Citrulline (R01398, EC 2.1.3.3). Catalysed by ornithine carbamoyltransferase: otc (120467127).
3) L-Citrulline + L-Aspartate => N-(L-Arginino)succinate. ATP + L-Citrulline + L-Aspartate <=> AMP + Diphosphate + N-(L-Arginino)succinate (R01954, EC 6.3.4.5). Catalysed by argininosuccinate synthase: ass1 (120471702).
4) N-(L-Arginino)succinate => L-Arginine + Fumarate. N-(L-Arginino)succinate <=> Fumarate + L-Arginine (R01086, EC 4.3.2.1). Catalysed by argininosuccinate lyase: asl (120494506).
5) L-Arginine => L-Ornithine + Urea. L-Arginine + H2O <=> L-Ornithine + Urea (R00551, EC 3.5.3.1). Catalysed by arginase: arg1 (120466905), arg2 (120479554).

## Pentose phosphate pathway, non-oxidative phase, fructose-6P => ribose-5P (module M00007, complete in this genome)
1) D-Fructose 6-phosphate + D-Glyceraldehyde 3-phosphate <=> D-Erythrose 4-phosphate + D-Xylulose 5-phosphate (R01067, EC 2.2.1.1). Catalysed by transketolase: tktb (120463042), tkta (120480510).
2) D-Erythrose 4-phosphate + D-Fructose 6-phosphate <=> Sedoheptulose 7-phosphate + D-Glyceraldehyde 3-phosphate. Sedoheptulose 7-phosphate + D-Glyceraldehyde 3-phosphate <=> D-Erythrose 4-phosphate + D-Fructose 6-phosphate (R08575, EC 2.2.1.2). Catalysed by transaldolase: taldo1 (120459976).
3) Sedoheptulose 7-phosphate + D-Glyceraldehyde 3-phosphate <=> D-Ribose 5-phosphate + D-Xylulose 5-phosphate (R01641, EC 2.2.1.1). Catalysed by transketolase: tktb, tkta.
4) D-Xylulose 5-phosphate <=> D-Ribulose 5-phosphate. D-Ribulose 5-phosphate <=> D-Xylulose 5-phosphate (R01529, EC 5.1.3.1). Catalysed by ribulose-phosphate 3-epimerase: rpe (120461132).
5) D-Ribulose 5-phosphate <=> D-Ribose 5-phosphate. D-Ribose 5-phosphate <=> D-Ribulose 5-phosphate (R01056, EC 5.3.1.6). Catalysed by ribose 5-phosphate isomerase A: rpia (120479863).

## Citrate cycle, first carbon oxidation, oxaloacetate => 2-oxoglutarate (module M00010, complete in this genome)
1) Oxaloacetate + Acetyl-CoA => Citrate. Citrate + CoA <=> Acetyl-CoA + H2O + Oxaloacetate (R00351, EC 2.3.3.1). Catalysed by citrate synthase: cs (120463290).
2) Citrate => Isocitrate. Citrate <=> cis-Aconitate + H2O (R01325, EC 4.2.1.3). Catalysed by aconitate hydratase: aco1 (120477386), aco2 (120488756). Then: Isocitrate <=> cis-Aconitate + H2O (R01900, EC 4.2.1.3). Catalysed by aconitate hydratase: aco1, aco2. Alternatively: Citrate <=> Isocitrate (R01324, EC 4.2.1.3). Catalysed by aconitate hydratase: aco1, aco2.
3) Isocitrate => 2-Oxoglutarate. Isocitrate + NADP+ <=> Oxalosuccinate + NADPH + H+ (R01899, EC 1.1.1.42). Catalysed by isocitrate dehydrogenase: idh1 (120486528), idh2 (120487637). Then: Oxalosuccinate <=> 2-Oxoglutarate + CO2 (R00268, EC 1.1.1.42). Catalysed by isocitrate dehydrogenase: idh1, idh2. Alternatively: Isocitrate + NADP+ <=> 2-Oxoglutarate + CO2 + NADPH + H+ (R00267, EC 1.1.1.42). Catalysed by isocitrate dehydrogenase: idh1, idh2. Alternatively: Isocitrate + NAD+ <=> 2-Oxoglutarate + CO2 + NADH + H+ (R00709, EC 1.1.1.41). Catalysed by isocitrate dehydrogenase (NAD+): idh3a (120460190), idh3g (120463256), idh3b (120490745).

## Serine biosynthesis, glycerate-3P => serine (module M00020, complete in this genome)
1) 3-Phospho-D-glycerate <=> 3-Phosphonooxypyruvate. 3-Phospho-D-glycerate + NAD+ <=> 3-Phosphonooxypyruvate + NADH + H+ (R01513, EC 1.1.1.95). Catalysed by D-3-phosphoglycerate dehydrogenase / 2-oxoglutarate reductase: phgdh (120487291).
2) 3-Phosphonooxypyruvate <=> O-Phospho-L-serine. O-Phospho-L-serine + 2-Oxoglutarate <=> 3-Phosphonooxypyruvate + L-Glutamate (R04173, EC 2.6.1.52). Catalysed by phosphoserine aminotransferase: psat1 (120472101).
3) O-Phospho-L-serine => L-Serine. O-Phospho-L-serine + H2O <=> L-Serine + Orthophosphate (R00582, EC 3.1.3.3). Catalysed by phosphoserine phosphatase: 120464512, psph (120481131).

## Proline biosynthesis, glutamate => proline (module M00015, complete in this genome)
1) L-Glutamate => L-Glutamyl 5-phosphate. ATP + L-Glutamate <=> ADP + L-Glutamyl 5-phosphate (R00239, EC 2.7.2.11). Catalysed by delta-1-pyrroline-5-carboxylate synthetase: aldh18a1 (120474608).
2) L-Glutamyl 5-phosphate => L-Glutamate 5-semialdehyde. L-Glutamate 5-semialdehyde + Orthophosphate + NADP+ <=> L-Glutamyl 5-phosphate + NADPH + H+ (R03313, EC 1.2.1.41). Catalysed by delta-1-pyrroline-5-carboxylate synthetase: aldh18a1.
3) L-Glutamate 5-semialdehyde => (S)-1-Pyrroline-5-carboxylate. L-Glutamate 5-semialdehyde <=> (S)-1-Pyrroline-5-carboxylate + H2O (R03314). Non-enzymatic.
4) (S)-1-Pyrroline-5-carboxylate => L-Proline. L-Proline + NADP+ <=> (S)-1-Pyrroline-5-carboxylate + NADPH + H+ (R01251, EC 1.5.1.2). Catalysed by pyrroline-5-carboxylate reductase: pycr1a (120476231), 120476232, pycr1b (120480434), pycr3 (120492040).

## Cysteine biosynthesis, homocysteine + serine => cysteine (module M00338, complete in this genome)
1) L-Serine + L-Homocysteine => L-Cystathionine. L-Serine + L-Homocysteine <=> L-Cystathionine + H2O (R01290, EC 4.2.1.22). Catalysed by cystathionine beta-synthase: cbsb (120487315), cbsa (120488656).
2) L-Cystathionine => L-Cysteine. L-Cystathionine + H2O <=> L-Cysteine + Ammonia + 2-Oxobutanoate (R01001, EC 4.4.1.1). Catalysed by cystathionine gamma-lyase: 120491282, 120491283.

## Further reactions
* 3-Methyl-2-oxobutanoic acid <=> L-Valine. L-Valine + 2-Oxoglutarate <=> 3-Methyl-2-oxobutanoic acid + L-Glutamate (R01214, EC 2.6.1.42). Catalysed by branched-chain amino acid aminotransferase: bcat1 (120477042), bcat2 (120489797).
* (S)-3-Methyl-2-oxopentanoic acid <=> L-Isoleucine. L-Isoleucine + 2-Oxoglutarate <=> (S)-3-Methyl-2-oxopentanoic acid + L-Glutamate (R02199, EC 2.6.1.42). Catalysed by branched-chain amino acid aminotransferase: bcat1, bcat2.
* L-Homocysteine => L-Methionine. 5-Methyltetrahydrofolate + L-Homocysteine <=> Tetrahydrofolate + L-Methionine (R00946, EC 2.1.1.13). Catalysed by 5-methyltetrahydrofolate--homocysteine methyltransferase: mtr (120487107), 120487109.
* L-Glutamate => N-Acetyl-L-glutamate. Acetyl-CoA + L-Glutamate <=> CoA + N-Acetyl-L-glutamate (R00259, EC 2.3.1.1). Catalysed by N-acetylglutamate synthase: nags (120489173).
* L-Threonine => 2-Oxobutanoate. L-Threonine <=> 2-Oxobutanoate + Ammonia (R00996, EC 4.3.1.19). Catalysed by threonine dehydratase: 120460881; L-serine/L-threonine ammonia-lyase: sdsl (120479763).
* L-Methionine => S-Adenosyl-L-methionine. Orthophosphate + Diphosphate + S-Adenosyl-L-methionine <=> ATP + L-Methionine + H2O (R00177, EC 2.5.1.6). Catalysed by S-adenosylmethionine synthetase: mat1a (120461998), mat2ab (120472215), mat2aa (120481701), mat2al (120482936), mat2b (120494589).
* N-Acetylornithine => L-Ornithine. N-Acetylornithine + H2O <=> Acetate + L-Ornithine (R00669, EC 3.5.1.14). Catalysed by aminoacylase: acy1 (120468729).
* D-Fructose 6-phosphate <=> D-Fructose 1,6-bisphosphate. ATP + D-Fructose 6-phosphate <=> ADP + D-Fructose 1,6-bisphosphate (R00756, EC 2.7.1.11). Catalysed by 6-phosphofructokinase 1: pfkma (120462774), pfkpa (120475803), pfkpb (120483116), pfkla (120486984), pfkmb (120491374), pfklb (120491957).
* D-Fructose 1,6-bisphosphate <=> D-Glyceraldehyde 3-phosphate. D-Fructose 1,6-bisphosphate <=> Glycerone phosphate + D-Glyceraldehyde 3-phosphate (R01068, EC 4.1.2.13). Catalysed by fructose-bisphosphate aldolase, class I: 120469013, aldoab (120469036), aldoca (120479000), aldob (120481581), aldoaa (120489939), aldocb (120490887).
* Phenylpyruvate => L-Phenylalanine. L-Phenylalanine + 2-Oxoglutarate <=> Phenylpyruvate + L-Glutamate (R00694, EC 2.6.1.1). Catalysed by aspartate aminotransferase, cytoplasmic: got1 (120468606), got1l1 (120486182); aspartate aminotransferase, mitochondrial: got2b (120477276), got2a (120487776).
* 3-(4-Hydroxyphenyl)pyruvate => L-Tyrosine. L-Tyrosine + 2-Oxoglutarate <=> 3-(4-Hydroxyphenyl)pyruvate + L-Glutamate (R00734, EC 2.6.1.1). Catalysed by aspartate aminotransferase, cytoplasmic: got1, got1l1; aspartate aminotransferase, mitochondrial: got2b, got2a.
* D-Ribose 5-phosphate => 5-Phospho-alpha-D-ribose 1-diphosphate. ATP + D-Ribose 5-phosphate <=> AMP + 5-Phospho-alpha-D-ribose 1-diphosphate (R01049, EC 2.7.6.1). Catalysed by ribose-phosphate pyrophosphokinase: prps1a (120469965), prps1b (120494893).
* L-Histidinol phosphate => L-Histidinol. L-Histidinol phosphate + H2O <=> L-Histidinol + Orthophosphate (R03013, EC 3.1.3.15). Catalysed by histidinol-phosphatase: afdnb (120480793).
* Pyruvate => Oxaloacetate. ATP + Pyruvate + HCO3- <=> ADP + Orthophosphate + Oxaloacetate (R00344, EC 6.4.1.1). Catalysed by pyruvate carboxylase: pcxb (120477636), pcxa (120494698).
* L-Aspartate <=> Oxaloacetate. L-Aspartate + 2-Oxoglutarate <=> Oxaloacetate + L-Glutamate (R00355, EC 2.6.1.1). Catalysed by aspartate aminotransferase, cytoplasmic: got1, got1l1; aspartate aminotransferase, mitochondrial: got2b, got2a.
* L-Aspartate => L-Asparagine. ATP + L-Aspartate + L-Glutamine + H2O <=> AMP + Diphosphate + L-Asparagine + L-Glutamate (R00578, EC 6.3.5.4). Catalysed by asparagine synthase (glutamine-hydrolysing): 120478475, 120478894.
* L-Glutamate => L-Glutamine. ATP + L-Glutamate + Ammonia <=> ADP + Orthophosphate + L-Glutamine (R00253, EC 6.3.1.2). Catalysed by glutamine synthetase: glula (120482700), 120490823, glulb (120493149).
* L-Threonine <=> Glycine. L-Threonine <=> Glycine + Acetaldehyde (R00751, EC 4.1.2.48). Catalysed by threonine aldolase: tha1 (120474672), 120474673.
* Glycine <=> L-Serine. 5,10-Methylenetetrahydrofolate + Glycine + H2O <=> Tetrahydrofolate + L-Serine (R00945, EC 2.1.2.1). Catalysed by glycine hydroxymethyltransferase: shmt2 (120464728), 120490231, 120490232.
* L-Serine => Pyruvate. L-Serine <=> Pyruvate + Ammonia (R00220, EC 4.3.1.17, 4.3.1.19). Catalysed by threonine dehydratase: 120460881; L-serine/L-threonine ammonia-lyase: sdsl.
* 2-Oxoglutarate <=> L-Glutamate. L-Alanine + 2-Oxoglutarate <=> Pyruvate + L-Glutamate (R00258, EC 2.6.1.2). Catalysed by alanine transaminase: gpt (120469699), si:ch211-217a12.1 (120488811), 120488947, gptl (120492010), gpt2 (120493898).
* (S)-1-Pyrroline-5-carboxylate => L-Proline. L-Proline + NAD+ <=> (S)-1-Pyrroline-5-carboxylate + NADH + H+ (R01248, EC 1.5.1.2). Catalysed by pyrroline-5-carboxylate reductase: pycr1a, 120476232, pycr1b, pycr3.
* L-Phenylalanine => L-Tyrosine. Tetrahydrobiopterin + L-Phenylalanine + Oxygen <=> Dihydrobiopterin + L-Tyrosine + H2O (R01795, EC 1.14.16.1). Catalysed by phenylalanine-4-hydroxylase: pah (120477035).
* L-Leucine <=> 4-Methyl-2-oxopentanoate. L-Leucine + 2-Oxoglutarate <=> 4-Methyl-2-oxopentanoate + L-Glutamate (R01090, EC 2.6.1.42). Catalysed by branched-chain amino acid aminotransferase: bcat1, bcat2.

## Modules complete in this genome
* Serine biosynthesis, glycerate-3P => serine (M00020)
* Urea cycle (M00029)
* Cysteine biosynthesis, homocysteine + serine => cysteine (M00338)
* Citrate cycle, first carbon oxidation, oxaloacetate => 2-oxoglutarate (M00010)
* Glycolysis, core module involving three-carbon compounds (M00002)
* PRPP biosynthesis, ribose-5P => PRPP (M00005)
* Pentose phosphate pathway, non-oxidative phase, fructose-6P => ribose-5P (M00007)
* Proline biosynthesis, glutamate => proline (M00015)
* Arginine biosynthesis, ornithine => arginine (M00844)
